A KEGG organism pathway
Organism: Rhizobium sp. BT03 (Prokaryotes > Bacteria > Alphaproteobacteria > Rhizobium)
The steps and any description are KEGG's general ones. This genome's genes are matched to them by orthology.
Only part of this genome's gene assignments is listed here.

Reaction sequence 1
Step 1: D-Glucose 1-phosphate => dTDP-glucose. dTTP + D-Glucose 1-phosphate <=> Diphosphate + dTDP-glucose (R02328, EC 2.7.7.24). Catalysed by glucose-1-phosphate thymidylyltransferase: rfbA (QMO80_001066), rfbA (QMO80_001816).
Step 2: dTDP-glucose => dTDP-4-oxo-6-deoxy-D-glucose. dTDP-glucose <=> dTDP-4-oxo-6-deoxy-D-glucose + H2O (R06513, EC 4.2.1.46). Catalysed by dTDP-glucose 4,6-dehydratase: rfbB (QMO80_001064), rfbB (QMO80_001795).
Step 3: dTDP-4-oxo-6-deoxy-D-glucose <=> dTDP-4-dehydro-beta-L-rhamnose (R06514, EC 5.1.3.13). Catalysed by dTDP-4-dehydrorhamnose 3,5-epimerase: rfbC (QMO80_001063), rfbC (QMO80_002353).
Step 4: dTDP-4-dehydro-beta-L-rhamnose => dTDP-L-rhamnose. dTDP-L-rhamnose + NADP+ <=> dTDP-4-dehydro-beta-L-rhamnose + NADPH + H+ (R02777, EC 1.1.1.133). Catalysed by dTDP-4-dehydrorhamnose reductase: rfbD (QMO80_001065).

Reaction sequence 2 (genes listed for only part of it)
Step 1: D-Glucose 1-phosphate <=> CDP-glucose. CTP + D-Glucose 1-phosphate <=> Diphosphate + CDP-glucose (R00956, EC 2.7.7.33). Catalysed by glucose-1-phosphate cytidylyltransferase: rfbF (QMO80_002350).
Step 2: CDP-glucose => CDP-4-dehydro-6-deoxy-D-glucose. CDP-glucose <=> CDP-4-dehydro-6-deoxy-D-glucose + H2O (R02426, EC 4.2.1.45). Catalysed by CDP-glucose 4,6-dehydratase: rfbG (QMO80_002351).
Step 3: CDP-4-dehydro-6-deoxy-D-glucose => CDP-4-dehydro-3,6-dideoxy-D-glucose. Reaction R03391 or R03392.
Step 4: CDP-4-dehydro-3,6-dideoxy-D-glucose => CDP-abequose. Reaction R08711.

Further reactions
UDP-N-acetyl-alpha-D-glucosamine => UDP-2-acetamido-4-dehydro-2,6-dideoxyglucose. UDP-N-acetyl-alpha-D-glucosamine <=> UDP-2-acetamido-4-dehydro-2,6-dideoxyglucose + H2O (R10266, EC 4.2.1.135). Catalysed by UDP-N-acetylglucosamine 4,6-dehydratase: QMO80_006364.
D-Arabinose 5-phosphate => 3-Deoxy-D-manno-octulosonate 8-phosphate. 3-Deoxy-D-manno-octulosonate 8-phosphate + Orthophosphate <=> Phosphoenolpyruvate + D-Arabinose 5-phosphate + H2O (R03254, EC 2.5.1.55). Catalysed by 2-dehydro-3-deoxyphosphooctonate aldolase (KDO 8-P synthase): kdsA (QMO80_000615).
dTDP-4-oxo-6-deoxy-D-glucose => dTDP-4-amino-4,6-dideoxy-D-galactose. dTDP-4-amino-4,6-dideoxy-D-galactose + 2-Oxoglutarate <=> dTDP-4-oxo-6-deoxy-D-glucose + L-Glutamate (R04438, EC 2.6.1.59). Catalysed by dTDP-4-amino-4,6-dideoxygalactose transaminase: rffA (QMO80_001478).
GDP-mannose => GDP-4-dehydro-6-deoxy-D-mannose. GDP-mannose <=> GDP-4-dehydro-6-deoxy-D-mannose + H2O (R00888, EC 4.2.1.47). Catalysed by GDPmannose 4,6-dehydratase: gmd (QMO80_001794), gmd (QMO80_006424).
D-Glucose 1-phosphate <=> UDP-glucose. UTP + D-Glucose 1-phosphate <=> Diphosphate + UDP-glucose (R00289, EC 2.7.7.9). Catalysed by UTP--glucose-1-phosphate uridylyltransferase: galU (QMO80_003310).
N-Acetyl-alpha-D-glucosamine 1-phosphate => UDP-N-acetyl-alpha-D-glucosamine. UTP + N-Acetyl-alpha-D-glucosamine 1-phosphate <=> Diphosphate + UDP-N-acetyl-alpha-D-glucosamine (R00416, EC 2.7.7.23). Catalysed by bifunctional UDP-N-acetylglucosamine pyrophosphorylase / glucosamine-1-phosphate N-acetyltransferase: glmU (QMO80_000492).

This pathway is O-Antigen nucleotide sugar biosynthesis - Rhizobium sp. BT03.
KEGG pathway rhiz00541
Class: Metabolism > Glycan biosynthesis and metabolism

Modules complete in this genome
dTDP-L-Rha biosynthesis, Glc-1P => dTDP-L-Rha (M00793)
UDP-QuiNAc biosynthesis, UDP-GlcNAc => UDP-QuiNAc (M01009)
